Nucleotide salvage pathway in Blautia producta DSM 2950
Subsystem of AGORA 1.03 Blautia producta DSM 2950, a genome-scale metabolic model of Blautia producta DSM 2950. It holds 3 reactions and 2 genes.

1. Adenine Phosphoribosyltransferase (ADPT), EC 2.4.2.7, 2.4.2.8
   Adenine + 5-Phospho-alpha-D-ribose 1-diphosphate -> AMP + Diphosphate  (cytosol)
   Genes: g.29565.CDS.1955

2. Guanine Phosphoribosyltransferase (GUAPRT), EC 2.4.2.22, 2.4.2.7, 2.4.2.8
   Guanine + 5-Phospho-alpha-D-ribose 1-diphosphate -> GMP + Diphosphate  (cytosol)
   Genes: g.29565.CDS.5146

3. Hypoxanthine Phosphoribosyltransferase (Hypoxanthine) (HXPRT), EC 2.4.2.8
   Hypoxanthine + 5-Phospho-alpha-D-ribose 1-diphosphate -> IMP + Diphosphate  (cytosol)
   Genes: g.29565.CDS.5146